ATP-driven transport in an organism or community that the file does not name
Subsystem of SRR9274653.asm1 (Gibbons-Lab/2021_microbiome_course_data), a genome-scale metabolic model of an organism or community that the file does not name. It holds 12 reactions and 16 genes.
The model file names no subsystems; reactions are grouped by the subsystem or pathway that their identifiers have in BiGG, VMH, KEGG or MetaCyc, so a group may be only a fragment of its pathway.

1. L-arginine transport via ABC system, EC 3.6.3.21
   L-Arginine [extracellular space] + ATP [cytosol] + H2O [cytosol] → ADP [cytosol] + L-Arginine [cytosol] + H+ [cytosol] + Phosphate [cytosol]
   Genes: k141_30_321 or k141_30_322 or k141_30_42 or (k141_30_321 and k141_30_322) or (k141_30_319 and k141_30_321 and k141_30_322)

2. L-asparagine transport via ABC system
   L-Asparagine [extracellular space] + ATP [cytosol] + H2O [cytosol] → ADP [cytosol] + L-Asparagine [cytosol] + H+ [cytosol] + Phosphate [cytosol]
   Genes: k141_30_321 or k141_30_322 or k141_30_42

3. Glycine transport via ABC system
   ATP [cytosol] + Glycine [extracellular space] + H2O [cytosol] → ADP [cytosol] + Glycine [cytosol] + H+ [cytosol] + Phosphate [cytosol]
   Genes: k141_30_321 or k141_30_322 or k141_30_42

4. L-lysine transport via ABC system, EC 3.6.3.21
   ATP [cytosol] + H2O [cytosol] + L-Lysine [extracellular space] → ADP [cytosol] + H+ [cytosol] + L-Lysine [cytosol] + Phosphate [cytosol]
   Genes: k141_30_321 or k141_30_322 or k141_30_394 or k141_30_42

5. NAabc
   ATP [cytosol] + H2O [cytosol] + Sodium [extracellular space] → ADP [cytosol] + H+ [cytosol] + Sodium [cytosol] + Phosphate [cytosol]
   Genes: k141_0_64 or k141_23_75 or k141_23_86

6. NO3abc
   ATP [cytosol] + H2O [cytosol] + Nitrate [extracellular space] → ADP [cytosol] + H+ [cytosol] + Nitrate [cytosol] + Phosphate [cytosol]
   Genes: k141_23_209

7. PHEabc
   ATP [cytosol] + H2O [cytosol] + L-Phenylalanine [extracellular space] → ADP [cytosol] + H+ [cytosol] + L-Phenylalanine [cytosol] + Phosphate [cytosol]
   Genes: k141_30_321 or k141_30_322 or k141_30_42

8. Raffinose transport via ABC system (import)
   ATP [cytosol] + H2O [cytosol] + Raffinose [extracellular space] → ADP [cytosol] + H+ [cytosol] + Phosphate [cytosol] + Raffinose [cytosol]
   Genes: k141_12_15 and k141_12_16

9. L-serine transport via ABC system
   ATP [cytosol] + H2O [cytosol] + L-Serine [extracellular space] → ADP [cytosol] + H+ [cytosol] + Phosphate [cytosol] + L-Serine [cytosol]
   Genes: k141_30_321 or k141_30_322 or k141_30_42

10. L-threonine transport via ABC system
   ATP [cytosol] + H2O [cytosol] + L-Threonine [extracellular space] → ADP [cytosol] + H+ [cytosol] + Phosphate [cytosol] + L-Threonine [cytosol]
   Genes: k141_30_321 or k141_30_322 or k141_30_42 or (k141_30_468 and k141_30_469 and k141_30_470 and k141_30_471 and k141_30_472)

11. TRPabc
   ATP [cytosol] + H2O [cytosol] + L-Tryptophan [extracellular space] → ADP [cytosol] + H+ [cytosol] + Phosphate [cytosol] + L-Tryptophan [cytosol]
   Genes: k141_30_321 or k141_30_322 or k141_30_42

12. TYRabc
   ATP [cytosol] + H2O [cytosol] + L-Tyrosine [extracellular space] → ADP [cytosol] + H+ [cytosol] + Phosphate [cytosol] + L-Tyrosine [cytosol]
   Genes: k141_30_321 or k141_30_322 or k141_30_42